One subsystem of AGORA2 Streptococcus agalactiae GB00954, a genome-scale metabolic model of Streptococcus agalactiae GB00954, version 2.01: 4 reactions and 8 genes.

1. Adenine Phosphoribosyltransferase, EC 2.4.2.7, 2.4.2.8
   Adenine + 5-Phospho-alpha-D-ribose 1-diphosphate => AMP + Diphosphate  (cytosol)
   Genes: SAG0368_RS0104155 or QOR44_RS06015

2. Guanine Phosphoribosyltransferase, EC 2.4.2.22, 2.4.2.7, 2.4.2.8
   Guanine + 5-Phospho-alpha-D-ribose 1-diphosphate => GMP + Diphosphate  (cytosol)
   Genes: SAG0368_RS0106180 or hpt

3. Hypoxanthine Phosphoribosyltransferase (Hypoxanthine), EC 2.4.2.8
   Hypoxanthine + 5-Phospho-alpha-D-ribose 1-diphosphate => IMP + Diphosphate  (cytosol)
   Genes: SAG0368_RS0106180 or hpt

4. uracil phosphoribosyltransferase, EC 2.4.2.9
   5-Phospho-alpha-D-ribose 1-diphosphate + uracil => Diphosphate + UMP  (cytosol)
   Genes: (SAG0368_RS0104630 or QOR44_RS02145 or upp or SAG0368_RS0106660) and SAG0368_RS0106660

Genes: SAG0368_RS0104155, QOR44_RS06015, SAG0368_RS0106180, hpt, SAG0368_RS0104630, QOR44_RS02145, upp, SAG0368_RS0106660

Subsystem: Nucleotide salvage pathway